One subsystem of AGORA2 Staphylococcus aureus M1311, a genome-scale metabolic model of Staphylococcus aureus M1311, version 2.01: 7 reactions and 8 genes.

1. 1-pyrroline-5-carboxylate dehydrogenase, EC 1.5.1.12
   1-Pyrroline-5-carboxylate + 2 H2O + NAD+ -> L-glutamate + H+ + NADH  (cytosol)
   Genes: U7O_RS07380

2. Glutamine Synthetase, EC 6.3.1.2
   ATP + L-glutamate + Ammonium -> ADP + L-glutamine + H+ + phosphate  (cytosol)
   Genes: 1158485.3.1934_18.peg

3. L-Glutamate:NADP+ oxidoreductase (transaminating), EC 1.4.1.13
   2 L-glutamate + NADP+ <-> 2-Oxoglutarate + L-glutamine + H+ + NADPH  (cytosol)
   Genes: U7O_RS04465 and U7O_RS04460

4. D-alanine transaminase, EC 2.6.1.21
   2-Oxoglutarate + D-alanine <-> D-Glutamate + Pyruvate  (cytosol)
   Genes: U7O_RS11605

5. glutamate racemase, EC 5.1.1.3
   D-Glutamate <-> L-glutamate  (cytosol)
   Genes: 1158485.3.2092.peg

6. glutamate synthase (NADH2), EC 1.4.1.13
   2-Oxoglutarate + L-glutamine + H+ + NADH -> 2 L-glutamate + NAD+  (cytosol)
   Genes: 1158485.3.54_2.peg or 1158485.3.55_1.peg

7. 1-pyrroline-5-carboxylate dehydrogenase, EC 1.5.1.12
   L-Glutamate 5-semialdehyde + H2O + NAD+ -> L-glutamate + 2 H+ + NADH  (cytosol)
   Genes: U7O_RS07380

Genes: U7O_RS11605, 1158485.3.1934_18.peg, U7O_RS04465, U7O_RS04460, 1158485.3.2092.peg, 1158485.3.54_2.peg, 1158485.3.55_1.peg, U7O_RS07380

Subsystem: Glutamate metabolism